model_3HP (SysBioChalmers/workshops): Fatty acid elongation
Organism: Saccharomyces cerevisiae S288C
41 reactions and 8 genes.

1. peroxisomal acyl-CoA thioesterase, EC 3.1.2.2
   decanoyl-CoA + H2O → coenzyme A + decanoate + H+  (peroxisome)
   Genes: TES1 [YJR019C]

2. peroxisomal acyl-CoA thioesterase, EC 3.1.2.2
   H2O + lauroyl-CoA → coenzyme A + H+ + laurate  (peroxisome)
   Genes: TES1 [YJR019C]

3. peroxisomal acyl-CoA thioesterase, EC 3.1.2.2
   H2O + palmitoyl-CoA → coenzyme A + H+ + palmitate  (peroxisome)
   Genes: TES1 [YJR019C]

4. peroxisomal acyl-CoA thioesterase, EC 3.1.2.2
   H2O + myristoyl-CoA → coenzyme A + H+ + myristate  (peroxisome)
   Genes: TES1 [YJR019C]

5. peroxisomal acyl-CoA thioesterase, EC 3.1.2.2
   H2O + stearoyl-CoA → coenzyme A + H+ + stearate  (peroxisome)
   Genes: TES1 [YJR019C]

6. peroxisomal acyl-CoA thioesterase, EC 3.1.2.2
   H2O + octanoyl-CoA → coenzyme A + H+ + octanoate  (peroxisome)
   Genes: TES1 [YJR019C]

7. enoyl-ACP reductase (butanoyl-ACP), EC 1.3.1.104
   H+ + NADPH + trans-but-2-enoyl-ACP → NADP(+) + butanoyl-ACP  (mitochondrion)
   Genes: ETR1 [YBR026C]

8. enoyl-ACP reductase (hexanoyl-ACP), EC 1.3.1.104
   H+ + NADPH + trans-hex-2-enoyl-ACP → NADP(+) + hexanoyl-ACP  (mitochondrion)
   Genes: ETR1 [YBR026C]

9. enoyl-ACP reductase (octanoyl-ACP), EC 1.3.1.104
   H+ + NADPH + trans-oct-2-enoyl-ACP → NADP(+) + octanoyl-ACP  (mitochondrion)
   Genes: ETR1 [YBR026C]

10. elongase I (3-oxotetradecanoyl-CoA), EC 2.3.1.199
   lauroyl-CoA + malonyl-CoA + H+ → carbon dioxide + coenzyme A + 3-oxotetradecanoyl-CoA  (endoplasmic reticulum membrane)
   Genes: ELO1 [YJL196C]

11. B-ketoacyl-CoA reductase ((S)-3-hydroxytetradecanoyl-CoA), EC 1.1.1.330
   H+ + 3-oxotetradecanoyl-CoA + NADPH → NADP(+) + (S)-3-hydroxytetradecanoyl-CoA  (endoplasmic reticulum membrane)
   Genes: IFA38 [YBR159W]

12. B-hydroxyacyl-CoA dehydratase (trans-tetradec-2-enoyl-CoA), EC 4.2.1.134
   (S)-3-hydroxytetradecanoyl-CoA ⇌ H2O + trans-tetradec-2-enoyl-CoA  (endoplasmic reticulum membrane)
   Genes: PHS1 [YJL097W]

13. trans-2-enoyl-CoA reductase (n-C14:0CoA), EC 1.3.1.93
   H+ + NADPH + trans-tetradec-2-enoyl-CoA → myristoyl-CoA + NADP(+)  (endoplasmic reticulum membrane)
   Genes: TSC13 [YDL015C]

14. elongase I (3-oxopalmitoyl-CoA), EC 2.3.1.199
   malonyl-CoA + H+ + myristoyl-CoA → carbon dioxide + coenzyme A + 3-oxopalmitoyl-CoA  (endoplasmic reticulum membrane)
   Genes: ELO1 [YJL196C]

15. B-ketoacyl-CoA reductase ((S)-3-hydroxypalmitoyl-CoA), EC 1.1.1.330
   H+ + 3-oxopalmitoyl-CoA + NADPH → NADP(+) + (S)-3-hydroxypalmitoyl-CoA  (endoplasmic reticulum membrane)
   Genes: IFA38 [YBR159W]

16. B-hydroxyacyl-CoA dehydratase (trans-hexadec-2-enoyl-CoA), EC 4.2.1.134
   (S)-3-hydroxypalmitoyl-CoA ⇌ H2O + trans-hexadec-2-enoyl-CoA  (endoplasmic reticulum membrane)
   Genes: PHS1 [YJL097W]

17. trans-2-enoyl-CoA reductase (n-C16:0CoA), EC 1.3.1.93
   H+ + NADPH + trans-hexadec-2-enoyl-CoA → palmitoyl-CoA + NADP(+)  (endoplasmic reticulum membrane)
   Genes: TSC13 [YDL015C]

18. elongase II (3-oxooctadecanoyl-CoA), EC 2.3.1.199
   malonyl-CoA + H+ + palmitoyl-CoA → carbon dioxide + coenzyme A + 3-oxooctadecanoyl-CoA  (endoplasmic reticulum membrane)
   Genes: ELO2 [YCR034W]

19. B-ketoacyl-CoA reductase (3-hydroxyoctadecanoyl-CoA), EC 1.1.1.330
   H+ + 3-oxooctadecanoyl-CoA + NADPH → NADP(+) + 3-hydroxyoctadecanoyl-CoA  (endoplasmic reticulum membrane)
   Genes: IFA38 [YBR159W]

20. B-hydroxyacyl-CoA dehydratase (trans-octadec-2-enoyl-CoA), EC 4.2.1.134
   3-hydroxyoctadecanoyl-CoA ⇌ H2O + trans-octadec-2-enoyl-CoA  (endoplasmic reticulum membrane)
   Genes: PHS1 [YJL097W]

21. trans-2-enoyl-CoA reductase (n-C18:0CoA), EC 1.3.1.93
   H+ + NADPH + trans-octadec-2-enoyl-CoA → stearoyl-CoA + NADP(+)  (endoplasmic reticulum membrane)
   Genes: TSC13 [YDL015C]

22. elongase II or III (3-oxoicosanoyl-CoA), EC 2.3.1.199
   malonyl-CoA + H+ + stearoyl-CoA → carbon dioxide + coenzyme A + 3-oxoicosanoyl-CoA  (endoplasmic reticulum membrane)
   Genes: ELO2 [YCR034W] or ELO3 [YLR372W]

23. B-ketoacyl-CoA reductase (3-hydroxyicosanoyl-CoA), EC 1.1.1.330
   H+ + 3-oxoicosanoyl-CoA + NADPH → NADP(+) + 3-hydroxyicosanoyl-CoA  (endoplasmic reticulum membrane)
   Genes: IFA38 [YBR159W]

24. B-hydroxyacyl-CoA dehydratase (trans-icos-2-enoyl-CoA), EC 4.2.1.134
   3-hydroxyicosanoyl-CoA ⇌ H2O + trans-icos-2-enoyl-CoA  (endoplasmic reticulum membrane)
   Genes: PHS1 [YJL097W]

25. trans-2-enoyl-CoA reductase (n-C20:0CoA), EC 1.3.1.93
   H+ + NADPH + trans-icos-2-enoyl-CoA → icosanoyl-CoA + NADP(+)  (endoplasmic reticulum membrane)
   Genes: TSC13 [YDL015C]

26. elongase II or III (3-oxodocosanoyl-CoA), EC 2.3.1.199
   malonyl-CoA + H+ + icosanoyl-CoA → carbon dioxide + coenzyme A + 3-oxodocosanoyl-CoA  (endoplasmic reticulum membrane)
   Genes: ELO2 [YCR034W] or ELO3 [YLR372W]

27. B-ketoacyl-CoA reductase (3-hydroxydocosanoyl-CoA), EC 1.1.1.330
   H+ + 3-oxodocosanoyl-CoA + NADPH → NADP(+) + 3-hydroxydocosanoyl-CoA  (endoplasmic reticulum membrane)
   Genes: IFA38 [YBR159W]

28. B-hydroxyacyl-CoA dehydratase (trans-docos-2-enoyl-CoA), EC 4.2.1.134
   3-hydroxydocosanoyl-CoA ⇌ H2O + trans-docos-2-enoyl-CoA  (endoplasmic reticulum membrane)
   Genes: PHS1 [YJL097W]

29. trans-2-enoyl-CoA reductase (n-C22:0CoA), EC 1.3.1.93
   H+ + NADPH + trans-docos-2-enoyl-CoA → docosanoyl-CoA + NADP(+)  (endoplasmic reticulum membrane)
   Genes: TSC13 [YDL015C]

30. elongase II or III (3-oxotetracosanoyl-CoA), EC 2.3.1.199
   malonyl-CoA + H+ + docosanoyl-CoA → carbon dioxide + coenzyme A + 3-oxotetracosanoyl-CoA  (endoplasmic reticulum membrane)
   Genes: ELO2 [YCR034W] or ELO3 [YLR372W]

31. B-ketoacyl-CoA reductase (3-hydroxytetracosanoyl-CoA), EC 1.1.1.330
   H+ + 3-oxotetracosanoyl-CoA + NADPH → NADP(+) + 3-hydroxytetracosanoyl-CoA  (endoplasmic reticulum membrane)
   Genes: IFA38 [YBR159W]

32. B-hydroxyacyl-CoA dehydratase (trans-tetracos-2-enoyl-CoA), EC 4.2.1.134
   3-hydroxytetracosanoyl-CoA ⇌ H2O + trans-tetracos-2-enoyl-CoA  (endoplasmic reticulum membrane)
   Genes: PHS1 [YJL097W]

33. trans-2-enoyl-CoA reductase (n-C24:0CoA), EC 1.3.1.93
   H+ + NADPH + trans-tetracos-2-enoyl-CoA → tetracosanoyl-CoA + NADP(+)  (endoplasmic reticulum membrane)
   Genes: TSC13 [YDL015C]

34. elongase III (3-oxohexacosanoyl-CoA), EC 2.3.1.199
   malonyl-CoA + H+ + tetracosanoyl-CoA → carbon dioxide + coenzyme A + 3-oxohexacosanoyl-CoA  (endoplasmic reticulum membrane)
   Genes: ELO3 [YLR372W]

35. B-ketoacyl-CoA reductase ((S)-3-hydroxyhexacosanoyl-CoA), EC 1.1.1.330
   H+ + 3-oxohexacosanoyl-CoA + NADPH → NADP(+) + (S)-3-hydroxyhexacosanoyl-CoA  (endoplasmic reticulum membrane)
   Genes: IFA38 [YBR159W]

36. B-hydroxyacyl-CoA dehydratase (trans-hexacos-2-enoyl-CoA), EC 4.2.1.134
   (S)-3-hydroxyhexacosanoyl-CoA ⇌ H2O + trans-hexacos-2-enoyl-CoA  (endoplasmic reticulum membrane)
   Genes: PHS1 [YJL097W]

37. trans-2-enoyl-CoA reductase (n-C26:0CoA), EC 1.3.1.93
   H+ + NADPH + trans-hexacos-2-enoyl-CoA → NADP(+) + hexacosanoyl-CoA  (endoplasmic reticulum membrane)
   Genes: TSC13 [YDL015C]

38. peroxisomal acyl-CoA thioesterase (4:0), EC 3.1.2.2
   H2O + butanoyl-CoA → coenzyme A + H+ + butyrate  (peroxisome)
   Genes: TES1 [YJR019C]

39. peroxisomal acyl-CoA thioesterase (6:0), EC 3.1.2.2
   H2O + hexanoyl-CoA → coenzyme A + H+ + hexanoate  (peroxisome)
   Genes: TES1 [YJR019C]

40. peroxisomal acyl-CoA thioesterase (16:1), EC 3.1.2.2
   H2O + palmitoleoyl-CoA(4-) → coenzyme A + H+ + palmitoleate  (peroxisome)
   Genes: TES1 [YJR019C]

41. peroxisomal acyl-CoA thioesterase (18:1), EC 3.1.2.2
   H2O + oleoyl-CoA → coenzyme A + H+ + oleate  (peroxisome)
   Genes: TES1 [YJR019C]

Genes: TES1, ETR1, ELO1, ELO2, ELO3, IFA38, PHS1, TSC13